Pre-synaptic neuron GSMM (SchroederLabWSU/ecMMU1868-TPS): Glutathione metabolism
Organism: Mus musculus
58 reactions and 20 genes.

- L-Cysteinylglycine + H2O + 0.0251353 prot_A0A0U1RPR2 → L-Cysteine + Glycine in the cytoplasm. Alanyl aminopeptidase (cys-gly) (EC 3.4.11.1, 3.4.11.2, 3.4.11.23, 3.4.13.-, 3.4.13.18), encoded by Anpep. Rhea 28783, 28784; KEGG R00899; MetaNetX MNXR95828.
- ATP + L-Cysteine + L-Glutamate + 0.575813 prot_F6VNW5 + 2.45837 prot_Q3TEF1 → ADP + Gamma-L-Glutamyl-L-Cysteine + H+ + Orthophosphate in the cytoplasm. Gamma-glutamylcysteine synthetase (EC 6.3.2.2), encoded by Gclc and Gclm. Rhea 13285, 13286; KEGG R00894; MetaNetX MNXR100074.
- ATP + Gamma-L-Glutamyl-L-Cysteine + Glycine + 1.51856 prot_A2AQN9 → ADP + Reduced Glutathione + H+ + Orthophosphate in the cytoplasm. Glutathione synthetase (EC 6.3.2.3), encoded by Gss. Rhea 13557, 13558; KEGG R00497; MetaNetX MNXR100450.
- 2 Reduced Glutathione + NAD+ + 0.0530269 prot_Q3TWI5 → Glutathione Disulfide (Oxidized Glutathione) + H+ + NADH in the cytoplasm. Glutathione-disulfide reductase (reversible) (EC 1.8.1.7), encoded by Gsr. KEGG R00094; MetaNetX MNXR100097.
- Glutathione Disulfide (Oxidized Glutathione) + H+ + NADH + 0.0530269 prot_Q3TWI5 → 2 Reduced Glutathione + NAD+ in the cytoplasm. Glutathione-disulfide reductase (EC 1.8.1.7), encoded by Gsr. KEGG R00094; MetaNetX MNXR100097.
- 2 Reduced Glutathione + Hydrogen Peroxide + 0.159704 prot_Q61171 → Glutathione Disulfide (Oxidized Glutathione) + 2 H2O in the cytoplasm. Glutathione peridoxase (EC 1.11.1.9), encoded by Prdx2. Rhea 16833, 16834; KEGG R00274; MetaNetX MNXR100446.
- 2 Reduced Glutathione + Hydrogen Peroxide + 0.158501 prot_P35700 → Glutathione Disulfide (Oxidized Glutathione) + 2 H2O in the cytoplasm. Glutathione peridoxase (EC 1.11.1.9), encoded by Prdx1. Rhea 16833, 16834; KEGG R00274; MetaNetX MNXR100446.
- 2 Reduced Glutathione + Hydrogen Peroxide + 0.0664674 prot_A0A0R4J111 → Glutathione Disulfide (Oxidized Glutathione) + 2 H2O in the cytoplasm. Glutathione peridoxase (EC 1.11.1.9), encoded by Gpx2. Rhea 16833, 16834; KEGG R00274; MetaNetX MNXR100446.
- 2 Reduced Glutathione + Hydrogen Peroxide + 0.00178741 prot_A0A0A6YVV2 → Glutathione Disulfide (Oxidized Glutathione) + 2 H2O in the cytoplasm. Glutathione peridoxase (EC 1.11.1.9), encoded by Gpx1. Rhea 16833, 16834; KEGG R00274; MetaNetX MNXR100446.
- 2 Reduced Glutathione + Hydrogen Peroxide + 0.059591 prot_Q3TI34 → Glutathione Disulfide (Oxidized Glutathione) + 2 H2O in the cytoplasm. Glutathione peridoxase (EC 1.11.1.9), encoded by Gpx4. Rhea 16833, 16834; KEGG R00274; MetaNetX MNXR100446.
- Reduced Glutathione + H2O + 0.00155933 prot_A0A087WNR3 → L-Cysteinylglycine + L-Glutamate in the cytoplasm. Glutathione hydralase (periplasmic) (EC 3.4.19.13), encoded by Ggt5. Rhea 28807, 28808; KEGG R00494; MetaNetX MNXR100136.
- L-Cysteinylglycine + L-Glutamate + 0.00155933 prot_A0A087WNR3 → Reduced Glutathione + H2O in the cytoplasm. Glutathione hydralase (periplasmic) (reversible) (EC 3.4.19.13), encoded by Ggt5. Rhea 28807, 28808; KEGG R00494; MetaNetX MNXR100136.
- Reduced Glutathione + H2O + 0.0255164 prot_D3YVX1 → L-Cysteinylglycine + L-Glutamate in the cytoplasm. Glutathione hydralase (periplasmic) (EC 3.4.19.13), encoded by Ggt1. Rhea 28807, 28808; KEGG R00494; MetaNetX MNXR100136.
- L-Cysteinylglycine + L-Glutamate + 0.0252379 prot_D3YVX1 → Reduced Glutathione + H2O in the cytoplasm. Glutathione hydralase (periplasmic) (reversible) (EC 3.4.19.13), encoded by Ggt1. Rhea 28807, 28808; KEGG R00494; MetaNetX MNXR100136.
- Reduced Glutathione + H2O + 0.446348 prot_A2AQN2 → L-Cysteinylglycine + L-Glutamate in the cytoplasm. Glutathione hydralase (periplasmic) (EC 3.4.19.13), encoded by Ggt7. Rhea 28807, 28808; KEGG R00494; MetaNetX MNXR100136.
- L-Cysteinylglycine + L-Glutamate + 0.530889 prot_A2AQN2 → Reduced Glutathione + H2O in the cytoplasm. Glutathione hydralase (periplasmic) (reversible) (EC 3.4.19.13), encoded by Ggt7. Rhea 28807, 28808; KEGG R00494; MetaNetX MNXR100136.
- Reduced Glutathione + H2O + 0.0244435 prot_A7DTG9 → L-Cysteinylglycine + L-Glutamate in the cytoplasm. Glutathione hydralase (periplasmic) (EC 3.4.19.13), encoded by Ggt6. Rhea 28807, 28808; KEGG R00494; MetaNetX MNXR100136.
- L-Cysteinylglycine + L-Glutamate + 0.0227735 prot_A7DTG9 → Reduced Glutathione + H2O in the cytoplasm. Glutathione hydralase (periplasmic) (reversible) (EC 3.4.19.13), encoded by Ggt6. Rhea 28807, 28808; KEGG R00494; MetaNetX MNXR100136.
- Reduced Glutathione + H2O + 0.00155933 prot_A0A087WNR3 → L-Cysteinylglycine + L-Glutamate in the cytoplasm. Glutathione hydralase (periplasmic) (EC 3.4.19.13), encoded by Ggt5. Rhea 28807, 28808; KEGG R00494; MetaNetX MNXR100136.
- L-Cysteinylglycine + L-Glutamate + 0.00155933 prot_A0A087WNR3 → Reduced Glutathione + H2O in the cytoplasm. Glutathione hydralase (periplasmic) (reversible) (EC 3.4.19.13), encoded by Ggt5. Rhea 28807, 28808; KEGG R00494; MetaNetX MNXR100136.
- Reduced Glutathione + H2O + 0.0255164 prot_D3YVX1 → L-Cysteinylglycine + L-Glutamate in the cytoplasm. Glutathione hydralase (periplasmic) (EC 3.4.19.13), encoded by Ggt1. Rhea 28807, 28808; KEGG R00494; MetaNetX MNXR100136.
- L-Cysteinylglycine + L-Glutamate + 0.0252379 prot_D3YVX1 → Reduced Glutathione + H2O in the cytoplasm. Glutathione hydralase (periplasmic) (reversible) (EC 3.4.19.13), encoded by Ggt1. Rhea 28807, 28808; KEGG R00494; MetaNetX MNXR100136.
- Reduced Glutathione + H2O + 0.446348 prot_A2AQN2 → L-Cysteinylglycine + L-Glutamate in the cytoplasm. Glutathione hydralase (periplasmic) (EC 3.4.19.13), encoded by Ggt7. Rhea 28807, 28808; KEGG R00494; MetaNetX MNXR100136.
- L-Cysteinylglycine + L-Glutamate + 0.530889 prot_A2AQN2 → Reduced Glutathione + H2O in the cytoplasm. Glutathione hydralase (periplasmic) (reversible) (EC 3.4.19.13), encoded by Ggt7. Rhea 28807, 28808; KEGG R00494; MetaNetX MNXR100136.
- Reduced Glutathione + H2O + 0.0185458 prot_A7DTG9 + 0.0255164 prot_D3YVX1 → L-Cysteinylglycine + L-Glutamate in the cytoplasm. Glutathione hydralase (periplasmic) (EC 3.4.19.13), encoded by Ggt6 and Ggt1. Rhea 28807, 28808; KEGG R00494; MetaNetX MNXR100136.
- L-Cysteinylglycine + L-Glutamate + 0.0183434 prot_A7DTG9 + 0.0252379 prot_D3YVX1 → Reduced Glutathione + H2O in the cytoplasm. Glutathione hydralase (periplasmic) (reversible) (EC 3.4.19.13), encoded by Ggt6 and Ggt1. Rhea 28807, 28808; KEGG R00494; MetaNetX MNXR100136.
- ATP [cytoplasm] + Reduced Glutathione [cytoplasm] + H2O [cytoplasm] → ADP [cytoplasm] + Reduced Glutathione [mitochondrion] + H+ [cytoplasm] + Orthophosphate [cytoplasm]. Glutathione transport into mitochondria, no gene assigned. Rhea 29787, 29788; MetaNetX MNXR100447.
- 2 Reduced Glutathione [mitochondrion] + NAD+ [mitochondrion] + 0.0530269 prot_Q3TWI5 [cytoplasm] → Glutathione Disulfide (Oxidized Glutathione) [mitochondrion] + H+ [mitochondrion] + NADH [mitochondrion]. Glutathione-disulfide reductase, mitochondria (reversible) (EC 1.8.1.7), encoded by Gsr. KEGG R00094; MetaNetX MNXR100097.
- Glutathione Disulfide (Oxidized Glutathione) [mitochondrion] + H+ [mitochondrion] + NADH [mitochondrion] + 0.0530269 prot_Q3TWI5 [cytoplasm] → 2 Reduced Glutathione [mitochondrion] + NAD+ [mitochondrion]. Glutathione-disulfide reductase, mitochondria (EC 1.8.1.7), encoded by Gsr. KEGG R00094; MetaNetX MNXR100097.
- 2 Reduced Glutathione [mitochondrion] + Hydrogen Peroxide [mitochondrion] + 0.067637 prot_P20108 [cytoplasm] → Glutathione Disulfide (Oxidized Glutathione) [mitochondrion] + 2 H2O [mitochondrion]. Glutathione peroxidase  mitochondria (EC 1.11.1.9), encoded by Prdx3. Rhea 16833, 16834; KEGG R00274; MetaNetX MNXR100446.
- 2 Reduced Glutathione [mitochondrion] + Hydrogen Peroxide [mitochondrion] + 0.059591 prot_Q3TI34 [cytoplasm] → Glutathione Disulfide (Oxidized Glutathione) [mitochondrion] + 2 H2O [mitochondrion]. Glutathione peroxidase  mitochondria (EC 1.11.1.9), encoded by Gpx4. Rhea 16833, 16834; KEGG R00274; MetaNetX MNXR100446.
- 2 Reduced Glutathione [mitochondrion] + Hydrogen Peroxide [mitochondrion] + 0.00178741 prot_A0A0A6YVV2 [cytoplasm] → Glutathione Disulfide (Oxidized Glutathione) [mitochondrion] + 2 H2O [mitochondrion]. Glutathione peroxidase  mitochondria (EC 1.11.1.9), encoded by Gpx1. Rhea 16833, 16834; KEGG R00274; MetaNetX MNXR100446.
- L-Alanine [cytoplasm] + Reduced Glutathione [cytoplasm] + 0.0255164 prot_D3YVX1 [cytoplasm] → L-Cysteinylglycine [extracellular] + 5-L-Glutamyl-L-Alanine [extracellular]. G-glutamyltransferase (e), encoded by Ggt1. MetaNetX MNXR100452.
- L-Cysteinylglycine [extracellular] + H2O [extracellular] + 0.0251353 prot_A0A0U1RPR2 [cytoplasm] → L-Cysteine [extracellular] + Glycine [extracellular]. Alanyl aminopeptidase (cys-gly) (e) (EC 3.4.11.1, 3.4.11.2, 3.4.11.23, 3.4.13.-, 3.4.13.18), encoded by Anpep. Rhea 28783, 28784; KEGG R00899; MetaNetX MNXR95828.
- L-Cysteinylglycine [extracellular] + L-Glutamate [extracellular] + 0.00155933 prot_A0A087WNR3 [cytoplasm] → Reduced Glutathione [extracellular] + H2O [extracellular]. Gamma glutamyltransferase (reversible) (EC 3.4.19.13), encoded by Ggt5. Rhea 28807, 28808; KEGG R00494; MetaNetX MNXR100136.
- Reduced Glutathione [extracellular] + H2O [extracellular] + 0.00155933 prot_A0A087WNR3 [cytoplasm] → L-Cysteinylglycine [extracellular] + L-Glutamate [extracellular]. Gamma glutamyltransferase (EC 3.4.19.13), encoded by Ggt5. Rhea 28807, 28808; KEGG R00494; MetaNetX MNXR100136.
- L-Cysteinylglycine [extracellular] + L-Glutamate [extracellular] + 0.0252379 prot_D3YVX1 [cytoplasm] → Reduced Glutathione [extracellular] + H2O [extracellular]. Gamma glutamyltransferase (reversible) (EC 3.4.19.13), encoded by Ggt1. Rhea 28807, 28808; KEGG R00494; MetaNetX MNXR100136.
- Reduced Glutathione [extracellular] + H2O [extracellular] + 0.0255164 prot_D3YVX1 [cytoplasm] → L-Cysteinylglycine [extracellular] + L-Glutamate [extracellular]. Gamma glutamyltransferase (EC 3.4.19.13), encoded by Ggt1. Rhea 28807, 28808; KEGG R00494; MetaNetX MNXR100136.
- L-Cysteinylglycine [extracellular] + L-Glutamate [extracellular] + 0.530889 prot_A2AQN2 [cytoplasm] → Reduced Glutathione [extracellular] + H2O [extracellular]. Gamma glutamyltransferase (reversible) (EC 3.4.19.13), encoded by Ggt7. Rhea 28807, 28808; KEGG R00494; MetaNetX MNXR100136.
- Reduced Glutathione [extracellular] + H2O [extracellular] + 0.446348 prot_A2AQN2 [cytoplasm] → L-Cysteinylglycine [extracellular] + L-Glutamate [extracellular]. Gamma glutamyltransferase (EC 3.4.19.13), encoded by Ggt7. Rhea 28807, 28808; KEGG R00494; MetaNetX MNXR100136.
- L-Cysteinylglycine [extracellular] + L-Glutamate [extracellular] + 0.0227735 prot_A7DTG9 [cytoplasm] → Reduced Glutathione [extracellular] + H2O [extracellular]. Gamma glutamyltransferase (reversible) (EC 3.4.19.13), encoded by Ggt6. Rhea 28807, 28808; KEGG R00494; MetaNetX MNXR100136.
- Reduced Glutathione [extracellular] + H2O [extracellular] + 0.0244435 prot_A7DTG9 [cytoplasm] → L-Cysteinylglycine [extracellular] + L-Glutamate [extracellular]. Gamma glutamyltransferase (EC 3.4.19.13), encoded by Ggt6. Rhea 28807, 28808; KEGG R00494; MetaNetX MNXR100136.
- L-Cysteinylglycine [extracellular] + L-Glutamate [extracellular] + 0.00155933 prot_A0A087WNR3 [cytoplasm] → Reduced Glutathione [extracellular] + H2O [extracellular]. Gamma glutamyltransferase (reversible) (EC 3.4.19.13), encoded by Ggt5. Rhea 28807, 28808; KEGG R00494; MetaNetX MNXR100136.
- Reduced Glutathione [extracellular] + H2O [extracellular] + 0.00155933 prot_A0A087WNR3 [cytoplasm] → L-Cysteinylglycine [extracellular] + L-Glutamate [extracellular]. Gamma glutamyltransferase (EC 3.4.19.13), encoded by Ggt5. Rhea 28807, 28808; KEGG R00494; MetaNetX MNXR100136.
- L-Cysteinylglycine [extracellular] + L-Glutamate [extracellular] + 0.0252379 prot_D3YVX1 [cytoplasm] → Reduced Glutathione [extracellular] + H2O [extracellular]. Gamma glutamyltransferase (reversible) (EC 3.4.19.13), encoded by Ggt1. Rhea 28807, 28808; KEGG R00494; MetaNetX MNXR100136.
- Reduced Glutathione [extracellular] + H2O [extracellular] + 0.0255164 prot_D3YVX1 [cytoplasm] → L-Cysteinylglycine [extracellular] + L-Glutamate [extracellular]. Gamma glutamyltransferase (EC 3.4.19.13), encoded by Ggt1. Rhea 28807, 28808; KEGG R00494; MetaNetX MNXR100136.
- L-Cysteinylglycine [extracellular] + L-Glutamate [extracellular] + 0.530889 prot_A2AQN2 [cytoplasm] → Reduced Glutathione [extracellular] + H2O [extracellular]. Gamma glutamyltransferase (reversible) (EC 3.4.19.13), encoded by Ggt7. Rhea 28807, 28808; KEGG R00494; MetaNetX MNXR100136.
- Reduced Glutathione [extracellular] + H2O [extracellular] + 0.446348 prot_A2AQN2 [cytoplasm] → L-Cysteinylglycine [extracellular] + L-Glutamate [extracellular]. Gamma glutamyltransferase (EC 3.4.19.13), encoded by Ggt7. Rhea 28807, 28808; KEGG R00494; MetaNetX MNXR100136.
- L-Cysteinylglycine [extracellular] + L-Glutamate [extracellular] + 0.0183434 prot_A7DTG9 [cytoplasm] + 0.0252379 prot_D3YVX1 [cytoplasm] → Reduced Glutathione [extracellular] + H2O [extracellular]. Gamma glutamyltransferase (reversible) (EC 3.4.19.13), encoded by Ggt6 and Ggt1. Rhea 28807, 28808; KEGG R00494; MetaNetX MNXR100136.
- Reduced Glutathione [extracellular] + H2O [extracellular] + 0.0185458 prot_A7DTG9 [cytoplasm] + 0.0255164 prot_D3YVX1 [cytoplasm] → L-Cysteinylglycine [extracellular] + L-Glutamate [extracellular]. Gamma glutamyltransferase (EC 3.4.19.13), encoded by Ggt6 and Ggt1. Rhea 28807, 28808; KEGG R00494; MetaNetX MNXR100136.
- 2 Reduced Glutathione [extracellular] + Hydrogen Peroxide [extracellular] + 0.147893 prot_A0A1C7ZMZ5 [cytoplasm] → Glutathione Disulfide (Oxidized Glutathione) [extracellular] + 2 H2O [extracellular]. Glutathione peroxidase (EC 1.11.1.9), encoded by Gpx3. Rhea 16833, 16834; KEGG R00274; MetaNetX MNXR100446.
- 2 Reduced Glutathione [extracellular] + Hydrogen Peroxide [extracellular] + 0.0103246 prot_Q91WR8 [cytoplasm] → Glutathione Disulfide (Oxidized Glutathione) [extracellular] + 2 H2O [extracellular]. Glutathione peroxidase (EC 1.11.1.9), encoded by Gpx6. Rhea 16833, 16834; KEGG R00274; MetaNetX MNXR100446.
- 2 Reduced Glutathione [extracellular] + Hydrogen Peroxide [extracellular] + 0.474071 prot_Q3TNK3 [cytoplasm] → Glutathione Disulfide (Oxidized Glutathione) [extracellular] + 2 H2O [extracellular]. Glutathione peroxidase (EC 1.11.1.9), encoded by Gpx7. Rhea 16833, 16834; KEGG R00274; MetaNetX MNXR100446.
- 2 Reduced Glutathione [extracellular] + Hydrogen Peroxide [extracellular] + 0.0664674 prot_A0A0R4J111 [cytoplasm] → Glutathione Disulfide (Oxidized Glutathione) [extracellular] + 2 H2O [extracellular]. Glutathione peroxidase (EC 1.11.1.9), encoded by Gpx2. Rhea 16833, 16834; KEGG R00274; MetaNetX MNXR100446.
- 2 Reduced Glutathione [extracellular] + Hydrogen Peroxide [extracellular] + 0.00178741 prot_A0A0A6YVV2 [cytoplasm] → Glutathione Disulfide (Oxidized Glutathione) [extracellular] + 2 H2O [extracellular]. Glutathione peroxidase (EC 1.11.1.9), encoded by Gpx1. Rhea 16833, 16834; KEGG R00274; MetaNetX MNXR100446.
- 5-L-Glutamyl-L-Alanine [extracellular] + 5.22803 prot_Q9D7X8 [cytoplasm] → 5-Oxoprolinate [cytoplasm] + L-Alanine [cytoplasm]. Gamma-glutamylcyclotransferase, encoded by Ggct. MetaNetX MNXR143124.
- 5-Oxoprolinate + ATP + 2 H2O + 1.81034 prot_Q3TYS9 → ADP + L-Glutamate + H+ + Orthophosphate in the cytoplasm. 5-Oxoproline amidohydrolase (ATP-hydrolysing) (ir) (EC 3.5.2.9), encoded by Oplah. Rhea 10348, 10349; KEGG R00251; MetaNetX MNXR138674.
- Gamma-L-Glutamyl-L-Cysteine + 3.95656 prot_Q9D7X8 → 5-Oxoprolinate + L-Cysteine in the cytoplasm. (5-L-Glutamyl)-L-amino-acid 5-glutamyltransferase (cyclizing) Glutathione metabolism EC:2.3.2.4, encoded by Ggct. KEGG R02743; MetaNetX MNXR139137.

Genes: Anpep, Gsr, Ggct, Ggt5, Ggt1, Ggt7, Ggt6, Gclc, Gclm, Gpx3, Gpx6, Gpx7, Gpx2, Gpx1, Prdx2, Prdx1, Gpx4, Prdx3, Gss, Oplah